lane122s000605_bin.2.o (franciscozorrilla/soil_auxo): Transport, extracellular
Organism: an organism or community that the file does not name
23 reactions and 13 genes.
The model file names no subsystems; reactions are grouped by the subsystem or pathway that their identifiers have in BiGG, VMH, KEGG or MetaCyc, so a group may be only a fragment of its pathway.

reaction | equation | compartment | EC | gene rule | PMID
ACALDt: Acetaldehyde reversible transport | Acetaldehyde [extracellular space] ⇌ Acetaldehyde [cytosol] | several | - | none (spontaneous) | -
ARGt2r: L arganine reversible transport via proton symport | L-Arginine [extracellular space] + H+ [extracellular space] → L-Arginine [cytosol] + H+ [cytosol] | several | - | k141_111139_flag_1_multi_6_0000_len_8754_2 | -
CO2t: CO2 transporter via diffusion | CO2 [extracellular space] ⇌ CO2 [cytosol] | several | - | none (spontaneous) | -
DADNt2: Deoxyadenosine transport in via proton symport | Deoxyadenosine [extracellular space] + H+ [extracellular space] → Deoxyadenosine [cytosol] + H+ [cytosol] | several | - | k141_458155_flag_1_multi_5_0000_len_6505_4 | -
DCYTt2: Deoxycytidine transport in via proton symport | Deoxycytidine [extracellular space] + H+ [extracellular space] → Deoxycytidine [cytosol] + H+ [cytosol] | several | - | k141_458155_flag_1_multi_5_0000_len_6505_4 | -
DURIt2: Deoxyuridine transport in via proton symport | Deoxyuridine [extracellular space] + H+ [extracellular space] → Deoxyuridine [cytosol] + H+ [cytosol] | several | - | k141_458155_flag_1_multi_5_0000_len_6505_4 | -
FORGLUt: Transport of N-Formimidoyl-L-Glutamate | N-Formimidoyl-L-glutamate [cytosol] ⇌ N-Formimidoyl-L-glutamate [extracellular space] | several | - | - | -
GLYALDt: Glyceraldehyde facilitated diffusion | D-Glyceraldehyde [extracellular space] ⇌ D-Glyceraldehyde [cytosol] | several | - | k141_21661_flag_1_multi_7_0000_len_9142_5 | -
GLYCLTt2r: Glycolate transport via proton symport, reversible | Glycolate [extracellular space] + H+ [extracellular space] → Glycolate [cytosol] + H+ [cytosol] | several | - | k141_301661_flag_1_multi_5_0000_len_3843_2 | -
GLYCt: Glycerol transport via channel | Glycerol [cytosol] ⇌ Glycerol [extracellular space] | several | - | k141_213385_flag_1_multi_6_0000_len_6957_4 or k141_21661_flag_1_multi_7_0000_len_9142_5 or k141_27994_flag_1_multi_4_0000_len_3355_3 | -
H2Ot: H2O transport via diffusion | H2O [extracellular space] ⇌ H2O [cytosol] | several | - | none (spontaneous) | -
HMR_9638: HMR 9638 | 4-Aminobutanal [cytosol] ⇌ 4-Aminobutanal [extracellular space] | several | - | - | -
L_LACt2r: L lactate reversible transport via proton symport | H+ [extracellular space] + L-Lactate [extracellular space] → H+ [cytosol] + L-Lactate [cytosol] | several | - | k141_301661_flag_1_multi_5_0000_len_3843_2 | -
NAt3_1: Sodium proton antiporter  HNA is 11 | H+ [extracellular space] + Sodium [cytosol] → H+ [cytosol] + Sodium [extracellular space] | several | - | k141_407936_flag_1_multi_1_0000_len_1738_1 or k141_91643_flag_1_multi_6_0000_len_7723_7 | -
NH4t: Ammonia reversible transport | Ammonium [extracellular space] ⇌ Ammonium [cytosol] | several | - | k141_306258_flag_1_multi_6_4527_len_13921_12 | -
NOt: NO transport (diffusion) | Nitric oxide [extracellular space] ⇌ Nitric oxide [cytosol] | several | - | - | -
PHEMEt: Heme transport | Protoheme [extracellular space] ⇌ Protoheme [cytosol] | several | - | - | -
PIt2r: Phosphate reversible transport via symport | H+ [extracellular space] + Phosphate [extracellular space] → H+ [cytosol] + Phosphate [cytosol] | several | - | k141_508843_flag_0_multi_6_9938_len_11710_8 | -
PROt2r: L proline reversible transport via proton symport | H+ [extracellular space] + L-Proline [extracellular space] → H+ [cytosol] + L-Proline [cytosol] | several | - | k141_67639_flag_1_multi_6_0000_len_23830_2 | -
SPMDt3i: Spermidine transport in via proton antiport | H+ [extracellular space] + Spermidine [cytosol] → H+ [cytosol] + Spermidine [extracellular space] | several | - | k141_441916_flag_1_multi_7_0000_len_5797_4 | -
SUCCt2r: Succinate transport via proton symport | H+ [extracellular space] + Succinate [extracellular space] → H+ [cytosol] + Succinate [cytosol] | several | - | k141_154046_flag_1_multi_4_9978_len_4636_2 | -
UREAt: Urea transport via facilitate diffusion | Urea [extracellular space] ⇌ Urea [cytosol] | several | - | k141_21661_flag_1_multi_7_0000_len_9142_5 | -
URIt2: Uridine transport in via proton symport | H+ [extracellular space] + Uridine [extracellular space] → H+ [cytosol] + Uridine [cytosol] | several | - | k141_458155_flag_1_multi_5_0000_len_6505_4 | -

Genes: k141_111139_flag_1_multi_6_0000_len_8754_2, k141_458155_flag_1_multi_5_0000_len_6505_4, k141_21661_flag_1_multi_7_0000_len_9142_5, k141_301661_flag_1_multi_5_0000_len_3843_2, k141_213385_flag_1_multi_6_0000_len_6957_4, k141_27994_flag_1_multi_4_0000_len_3355_3, k141_407936_flag_1_multi_1_0000_len_1738_1, k141_91643_flag_1_multi_6_0000_len_7723_7, k141_306258_flag_1_multi_6_4527_len_13921_12, k141_508843_flag_0_multi_6_9938_len_11710_8, k141_67639_flag_1_multi_6_0000_len_23830_2, k141_441916_flag_1_multi_7_0000_len_5797_4, k141_154046_flag_1_multi_4_9978_len_4636_2